A KEGG organism pathway
Organism: Mycobacterium intracellulare ATCC 13950 (Prokaryotes > Bacteria > Actinomycetota > Mycobacterium)
Derived from the reference map by orthology, which does not show that the pathway is active here.

Reactions
Benzoyl phosphate => Benzoate. Benzoyl phosphate + H2O <=> Benzoate + Orthophosphate (R01421, EC 3.6.1.7). Catalysed by acylphosphatase: OCU_36220.
Hydroxylaminobenzene => 2-Aminophenol. 2-Aminophenol <=> Hydroxylaminobenzene (R05383, EC 5.4.4.1). Catalysed by (hydroxyamino)benzene mutase: OCU_42260.
Phenol => 4-Hydroxybenzoate. 4-Hydroxybenzoate <=> Phenol + CO2 (R01238, EC 4.1.1.61). Catalysed by flavin prenyltransferase: OCU_39720.
Crotonoyl-CoA => (S)-3-Hydroxybutanoyl-CoA. (S)-3-Hydroxybutanoyl-CoA <=> Crotonoyl-CoA + H2O (R03026, EC 4.2.1.17). Catalysed by enoyl-CoA hydratase: OCU_10980, OCU_17660, OCU_31480, OCU_37380.
Thiobenzamide => Thiobenzamide S-oxide. Thiobenzamide + Oxygen + NADPH + H+ <=> Thiobenzamide S-oxide + NADP+ + H2O (R07836, EC 1.14.13.-). Catalysed by monooxygenase: OCU_01840.
Thiobenzamide S-oxide => Thiobenzamide S,S-dioxide. Thiobenzamide S-oxide + NADPH + H+ + Oxygen <=> Thiobenzamide S,S-dioxide + NADP+ + H2O (R07837, EC 1.14.13.-). Catalysed by monooxygenase: OCU_01840.
Benzonitrile => Benzoate. Benzonitrile + 2 H2O <=> Benzoate + Ammonia (R05591, EC 3.5.5.1). Catalysed by nitrilase: OCU_40410.
Benzamide => Benzoate. Benzamide + H2O <=> Benzoate + Ammonia (R05590, EC 3.5.1.4). Catalysed by amidase: OCU_20260, OCU_15590, OCU_35820, OCU_05890.

This pathway is Aminobenzoate degradation - Mycobacterium intracellulare ATCC 13950.
KEGG pathway mia00627
Class: Metabolism > Xenobiotics biodegradation and metabolism
